Path2Models BMID000000142801: beta-Alanine metabolism
Organism: Klebsiella pneumoniae KCTC 2242
11 reactions and 13 genes.
The model assigns no subsystems; reactions are grouped by the KEGG pathway of their KEGG reaction, so a group may be only a fragment of its pathway. Arrows are two-way because the pipeline did not curate directions.

reaction | equation | compartment | EC | gene rule | PMID
MNXR337_i: 4-aminobutanal:NAD+ 1-oxidoreductase | H2O + 4-ammoniobutanal + NAD(+) <-> 2 H(+) + NADH(2-) + 4-aminobutanoate | intracellular | 1.2.1.-, 1.2.1.19, 1.2.1.3 | KPN2242_12530 or KPN2242_17925 | -
MNXR3607_i: 3-Oxopropanoate:NAD+ oxidoreductase (decarboxylating, CoA-acetylating) | CoA + 3-oxopropanoate + NAD(+) <-> NADH(2-) + CO(2) + acetyl-CoA(4-) | intracellular | 1.2.1.-, 1.2.1.18, 1.2.1.27 | KPN2242_01440 | -
MNXR5704_i: 3-Oxopropanoate:NADP+ oxidoreductase (decarboxylating, CoA-acetylating) | CO(2) + acetyl-CoA(4-) + NADPH <-> CoA + 3-oxopropanoate + NADP(+) | intracellular | 1.2.1.-, 1.2.1.18 | KPN2242_01440 | -
MNXR32735_i: beta-alanine:2-oxoglutarate aminotransferase | 3-oxopropanoate + L-glutamate <-> beta-alanine zwitterion + 2-oxoglutarate | intracellular | 2.6.1.19, 2.6.1.55 | KPN2242_05725 or KPN2242_03695 or KPN2242_22135 | -
MNXR4088_i: (R)-Pantoate:beta-alanine ligase (AMP-forming) | H(+) + diphosphate(3-) + AMP + (R)-pantothenate <-> beta-alanine zwitterion + ATP + (R)-pantoate | intracellular | 6.3.2.1 | KPN2242_03140 | -
MNXR855_i: L-aspartate 1-carboxy-lyase (beta-alanine-forming) | H(+) + L-aspartate(1-) <-> CO(2) + beta-alanine zwitterion | intracellular | 4.1.1.11, 4.1.1.15 | KPN2242_03135 | -
MNXR938_i: 3-aminopropanal:NAD+ oxidoreductase | H2O + 3-ammoniopropanal + NAD(+) <-> 2 H(+) + NADH(2-) + beta-alanine zwitterion | intracellular | 1.2.1.-, 1.2.1.19, 1.2.1.3, 1.2.1.5, 1.2.1.8 | KPN2242_17925 | -
MNXR738_i: L-Alanine:3-oxopropanoate aminotransferase | 3-oxopropanoate + L-alanine zwitterion <-> beta-alanine zwitterion + pyruvate | intracellular | 2.6.1.18 | KPN2242_03695 or KPN2242_05725 or KPN2242_22135 | -
MNXR4895_i: S-adenosylmethioninamine:spermidine 3-aminopropyltransferase | H(+) + 5'-S-methyl-5'-thioadenosine + spermine(4+) <-> spermidine(3+) + S-adenosylmethioninaminium | intracellular | 2.5.1.16, 2.5.1.22 | KPN2242_03075 | -
MNXR4458_i: 3-Hydroxypropionyl-CoA hydro-lyase | H2O + acryloyl-CoA(4-) <-> 3-hydroxypropanoyl-CoA(4-) | intracellular | 4.2.1.116, 4.2.1.17 | KPN2242_10150 or KPN2242_16710 or KPN2242_24700 | -
MNXR17_i: primary-amine oxidase | H2O + propane-1,3-diamine + dioxygen <-> NH4(+) + hydrogen peroxide + 3-ammoniopropanal | intracellular | 1.4.3.21, 1.4.3.22, 1.4.3.6 | KPN2242_10115 | -

Genes: KPN2242_12530, KPN2242_17925, KPN2242_03075, KPN2242_10150, KPN2242_16710, KPN2242_24700, KPN2242_01440, KPN2242_05725, KPN2242_03695, KPN2242_22135, KPN2242_03140, KPN2242_03135, KPN2242_10115